Exchange/demand reaction in Enterococcus sp. 7L76
Subsystem of AGORA 1.03 Enterococcus sp. 7L76, a genome-scale metabolic model of Enterococcus sp. 7L76. It holds 142 reactions and 127 genes.

1. Demand for ATP, Cytosolic
   ATP + Water -> ADP + proton + hydrogenphosphate  (cytosol)

2. DNA replication
   -> DNA replication  (cytosol)
   Genes: 657310.3.peg.1070 or 657310.3.peg.1089 or 657310.3.peg.1181 or 657310.3.peg.1246 or 657310.3.peg.1426 or 657310.3.peg.1468 or (657310.3.peg.1613 and 657310.3.peg.1614) or 657310.3.peg.2083 or 657310.3.peg.2108 or (657310.3.peg.2302 and 657310.3.peg.2303) or (657310.3.peg.2443 and 657310.3.peg.2444 and 657310.3.peg.2447 and 657310.3.peg.2448 and 657310.3.peg.2449) or 657310.3.peg.2493 or 657310.3.peg.2546 or 657310.3.peg.2783 or (657310.3.peg.2800 and 657310.3.peg.2801) or 657310.3.peg.2812 or (657310.3.peg.36 and 657310.3.peg.37 and 657310.3.peg.38) or 657310.3.peg.573 or (657310.3.peg.69 and 657310.3.peg.70) or 657310.3.peg.701

3. Protein biosynthesis
   -> Protein biosynthesis  (cytosol)
   Genes: (657310.3.peg.1019 and 657310.3.peg.1020 and 657310.3.peg.1021) or 657310.3.peg.1034 or (657310.3.peg.1108 and 657310.3.peg.1110) or 657310.3.peg.119 or 657310.3.peg.1292 or (657310.3.peg.1327 and 657310.3.peg.1329) or 657310.3.peg.1366 or (657310.3.peg.1379 and 657310.3.peg.1380) or 657310.3.peg.1514 or (657310.3.peg.1609 and 657310.3.peg.1610 and 657310.3.peg.1611) or 657310.3.peg.161 or 657310.3.peg.1722 or 657310.3.peg.1936 or (657310.3.peg.2048 and 657310.3.peg.2053) or 657310.3.peg.2099 or 657310.3.peg.2106 or (657310.3.peg.2188 and 657310.3.peg.2189) or (657310.3.peg.2214 and 657310.3.peg.2215) or 657310.3.peg.2307 or 657310.3.peg.2313 or (657310.3.peg.2347 and 657310.3.peg.2348) or 657310.3.peg.2402 or 657310.3.peg.2442 or (657310.3.peg.2492 and 657310.3.peg.2494 and 657310.3.peg.2496) or 657310.3.peg.263 or (657310.3.peg.2661 and 657310.3.peg.2663) or 657310.3.peg.2696 or (657310.3.peg.322 and 657310.3.peg.323) or (657310.3.peg.536 and 657310.3.peg.537) or 657310.3.peg.566 or 657310.3.peg.574 or (657310.3.peg.657 and 657310.3.peg.662 and 657310.3.peg.663) or 657310.3.peg.672 or 657310.3.peg.698 or 657310.3.peg.724 or (657310.3.peg.770 and 657310.3.peg.771) or (657310.3.peg.776 and 657310.3.peg.777 and 657310.3.peg.778 and 657310.3.peg.779 and 657310.3.peg.780 and 657310.3.peg.781 and 657310.3.peg.782 and 657310.3.peg.783 and 657310.3.peg.784 and 657310.3.peg.785 and 657310.3.peg.786 and 657310.3.peg.787 and 657310.3.peg.788 and 657310.3.peg.789 and 657310.3.peg.790 and 657310.3.peg.791 and 657310.3.peg.792 and 657310.3.peg.794 and 657310.3.peg.796 and 657310.3.peg.800 and 657310.3.peg.802 and 657310.3.peg.804) or (657310.3.peg.793 and 657310.3.peg.795 and 657310.3.peg.801) or 657310.3.peg.8 or 657310.3.peg.832 or 657310.3.peg.933 or 657310.3.peg.988

4. RNA transcription
   -> RNA transcription  (cytosol)
   Genes: 657310.3.peg.2084 and 657310.3.peg.2220 and 657310.3.peg.2221 and 657310.3.peg.2441 and 657310.3.peg.2451 and 657310.3.peg.2452 and 657310.3.peg.2536 and 657310.3.peg.264 and 657310.3.peg.2784 and 657310.3.peg.2819 and 657310.3.peg.444 and 657310.3.peg.803 and 657310.3.peg.975

Boundary reactions, cytosol, leaves the system: 2-(Hydroxymethyl)phenol; Hydroquinone.

Boundary reactions, cytosol, both ways: 4,5-dihydroxy-2,3-pentanedione; Produced biomass.

Boundary reactions, extracellular space, both ways: 4-hydroxybenzoate; acetate; acetaldehyde; N-acetyl-D-glucosamine; (R)-Acetoin; Adenine; Adenosylcobalamin; D-alanine; L-alanine; L-alanyl-L-aspartate; L-alanyl-L-glutamine; L-alanyl-L-glutamate; L-alanylglycine; L-alanyl-L-histidine; L-alanyl-L-leucine; L-alanyl-L-threonine; Allantoin; L-arabinose; Arbutin; L-argininium(1+); Arsenobetaine; L-asparagine; L-aspartate(1-); Biotin; calcium(2+); Cob(I)alamin; Cob(II)alamin; Cadmium; cellobiose; L-cysteinylglycine; Choline; Choline sulfate; N,N-diacetylchitobiose; Chloride; carbon dioxide; Co2+; L-Carnitine; cytosine; crotonobetaine; Cu2+; L-cysteine; laurate; 2-deoxy-D-ribose; etha; ethanol; Fe2+; Fe3+; Ferrichrome; Formate; D-Fructose; D-Galactose; galactitol; gamma-butyrobetaine; D-glucose; L-glutamine; L-glutamate(1-); Glycine; Glycyl-L-asparagine; Glycyl-L-aspartate; glycine betaine; Glycerol; Glycerol 3-phosphate; Gly-Cys; Glycyl-L-glutamine; Glycyl-L-glutamate; Glycylleucine; Glycyl-L-methionine; Glycylphenylalanine; Glycylproline; Glycyl-L-tyrosine; proton; Hydrogen; Water; Hexadecanoate (n-C16:0); Hg2+; L-histidine; Hypoxanthine; L-isoleucine; potassium; (R)-lactate; (S)-lactate; Lactose; L-leucine; L-lysinium(1+); (S)-malate(2-); Maltose; Maltohexaose; maltotriose; D-Mannose; D-Methionine; L-methionine; L-methionyl-L-alanine; L-methionine-R-sulfoxide; L-Methionine Sulfoxide; magnesium; Mn2+; D-Mannitol; Sodium; Nicotinate; Ammonium; NMN; Nitrite; O2; octadecanoate (n-C18:0); Ornithine; Lead; L-phenylalanine; hydrogenphosphate; (R)-Pantothenate; Diphosphate; L-proline; Putrescine; Pyridoxal; D-ribose; Riboflavin; Salicin; D-glucitol; D-serine; L-serine; sulfate; Spermidine; Succinate; Sucrose; Thiamin; L-threonine; Trehalose; L-tryptophan; tetradecanoate (n-C14:0); L-tyrosine; uracil; Urea; L-valine; Xanthine; Zinc.